One subsystem of L_lactis_310 (DriesClose/Validation-PaRMMoSaHN), a genome-scale metabolic model of an organism or community that the file does not name: 15 reactions and 6 genes.

1. quinone reductase, EC 7.1.1.2, 1.6.5.3
   H+ + NADH + Menaquinone 7 -> NAD + mql7  (cytosol)
   Genes: MAHDIM_00650 or MAHDIM_02340

2. NADH:ubiquinone oxidoreductase, EC 7.1.1.2, 1.6.5.3
   H+ + NADH + Q -> NAD + QH2  (cytosol)
   Genes: MAHDIM_02340 or MAHDIM_04855 or MAHDIM_04860

3. cytochrome oxidase bd (ubiquinol-8: 2 protons) (periplasm), EC 7.1.1.7, 1.10.3.14
   2 H+ [cytosol] + 0.5 O2 [cytosol] + Ubiquinol-8 [cytosol] -> H2O [cytosol] + 2 H+ [extracellular space] + Ubiquinone-8 [cytosol]
   Genes: MAHDIM_04280 and MAHDIM_04285

4. NADH dehydrogenase (ubiquinone-8 & 3 protons) (periplasm), EC 7.1.1.2, 1.6.5.3
   5 H+ [cytosol] + NADH [cytosol] + Ubiquinone-8 [cytosol] <-> NAD [cytosol] + 4 H+ [extracellular space] + Ubiquinol-8 [cytosol]
   Genes: MAHDIM_02340

5. dihydronicotinamide adenine dinucleotide-coenzyme Q reductase, EC 7.1.1.2, 1.6.5.3
   H+ + NADH + Ubiquinone-8 -> NAD + Ubiquinol-8  (cytosol)
   Genes: MAHDIM_02340

6. Complex I dehydrogenase, EC 7.1.1.2, 1.6.5.3
   H+ + NADH + Ubiquinone-6 -> NAD + Ubiquinol-6  (cytosol)
   Genes: MAHDIM_02340

7. ubiquinol oxidase, EC 7.1.1.7, 1.10.3.14
   4 H+ [cytosol] + O2 [cytosol] + 2 Ubiquinol-8 [cytosol] -> 2 H2O [cytosol] + 4 H+ [extracellular space] + 2 Ubiquinone-8 [cytosol]
   Genes: MAHDIM_04280 and MAHDIM_04285

8. NADH dehydrogenase (menaquinone-7 & 4 protons), EC 7.1.1.2, 1.6.5.3
   5 H+ [cytosol] + NADH [cytosol] + Menaquinone 7 [cytosol] -> NAD [cytosol] + 4 H+ [extracellular space] + mql7 [cytosol]
   Genes: MAHDIM_02340

9. NADH dehydrogenase (methylmenaquinone-7 & 4 protons), EC 7.1.1.2, 1.6.5.3
   5 H+ [cytosol] + NADH [cytosol] + methylmenaquinone 7 [cytosol] <-> NAD [cytosol] + 4 H+ [extracellular space] + methymenaquinol 7 [cytosol]
   Genes: MAHDIM_02340

10. NADH dehydrogenase (menaquinone-8 & 0 protons), EC 7.1.1.2, 1.6.5.3
   H+ + NADH + Menaquinone 8 -> NAD + Menaquinol 8  (cytosol)
   Genes: MAHDIM_02340

11. NADH dehydrogenase (menaquinone-8 & 3 protons) (periplasm), EC 7.1.1.2, 1.6.5.3
   NAD [cytosol] + 3 H+ [extracellular space] + Menaquinol 8 [cytosol] -> 4 H+ [cytosol] + NADH [cytosol] + Menaquinone 8 [cytosol]
   Genes: MAHDIM_02340

12. NADH dehydrogenase (menaquinone-8 & 2 protons), EC 7.1.1.2, 1.6.5.3
   3 H+ [cytosol] + NADH [cytosol] + Menaquinone 8 [cytosol] -> NAD [cytosol] + 2 H+ [extracellular space] + Menaquinol 8 [cytosol]
   Genes: MAHDIM_02340

13. NADH dehydrogenase (demethylmenaquinone-8 & 3 protons) (periplasm), EC 7.1.1.2, 1.6.5.3
   NAD [cytosol] + 3 H+ [extracellular space] + 2-Demethylmenaquinol 8 [cytosol] -> 4 H+ [cytosol] + NADH [cytosol] + 2-Demethylmenaquinone 8 [cytosol]
   Genes: MAHDIM_02340

14. quinone reductase, EC 7.1.1.2, 1.6.5.3
   H+ + NADH + 2-Demethylmenaquinone 8 -> NAD + 2-Demethylmenaquinol 8  (cytosol)
   Genes: MAHDIM_00650 or MAHDIM_02340

15. NADH dehydrogenase (demethylmenaquinone-8 & 2.8 protons), EC 7.1.1.2, 1.6.5.3
   3.8 H+ [cytosol] + NADH [cytosol] + 2-Demethylmenaquinone 8 [cytosol] -> NAD [cytosol] + 2.8 H+ [extracellular space] + 2-Demethylmenaquinol 8 [cytosol]
   Genes: MAHDIM_02340

Genes: MAHDIM_00650, MAHDIM_02340, MAHDIM_04855, MAHDIM_04860, MAHDIM_04280, MAHDIM_04285

Subsystem: NADH to cytochrome bd oxidase electron transfer I